A KEGG organism pathway
Organism: Planktothrix pseudagardhii (Prokaryotes > Bacteria > Cyanobacteriota > Planktothrix)
Derived from the reference map by orthology, which does not show that the pathway is active here.

[Reaction sequence 1]
1. Nitrate => Nitrite. Nitrite + H2O + 2 Oxidized ferredoxin <=> Nitrate + 2 Reduced ferredoxin (R00791, EC 1.7.7.2). Catalysed by ferredoxin-nitrate reductase: narB (NO713_04873).
2. Nitrite => Ammonia. Ammonia + 2 H2O + 6 Oxidized ferredoxin <=> Nitrite + 6 Reduced ferredoxin + 6 H+ (R00790, EC 1.7.7.1). Catalysed by ferredoxin-nitrite reductase: nirA (NO713_04868).

[Further reactions]
- Nitrogen => Ammonia. 16 ATP + Nitrogen + 8 Reduced ferredoxin + 8 H+ + 16 H2O <=> 16 Orthophosphate + 16 ADP + 8 Oxidized ferredoxin + 2 Ammonia + Hydrogen (R05185, EC 1.18.6.1). Catalysed by nitrogenase molybdenum-iron protein alpha chain: nifD (NO713_02607); nitrogenase iron protein NifH: nifH2 (NO713_02606); nitrogenase molybdenum-iron protein beta chain: nifK (NO713_02608).

The pathway described above: Nitrogen cycle - Planktothrix pseudagardhii
KEGG pathway ppsu01310
Class: Pathway map

[Modules complete in this genome]
- Assimilatory nitrate reduction, nitrate => ammonia (M00531)
- Nitrogen fixation, nitrogen => ammonia (M00175)
